AGORA2 Bacillus cereus VD196, a genome-scale metabolic model of Bacillus cereus VD196: subsystems with one or two reactions

Polycyclic aromatic hydrocarbon degradation
- 1-Hydroxy-2-naphthoate + 2 proton + Nicotinamide adenine dinucleotide - reduced + O2 => 1,2-Naphthalenediol + Carbon dioxide + Water + Nicotinamide adenine dinucleotide in the cytosol. Salicylate hydroxylase (EC 1.14.13.1), encoded by IKE_RS19360.
- proton + Nicotinamide adenine dinucleotide - reduced + O2 + Salicylic acid, o-Hydroxybenzoic acid => Catechol + Carbon dioxide + Water + Nicotinamide adenine dinucleotide in the cytosol. salicylate,NADH:oxygen oxidoreductase (1-hydroxylating, decarboxylating) (EC 1.14.13.1), encoded by IKE_RS19360.

D-Arginine and D-ornithine metabolism
- 2-Oxocarboxylate + D-arginine <=> 5-Guanidino-2-oxopentanoate + D-Amino acid + proton in the cytosol. D-Arginine:2-oxoglutarate aminotransferase, encoded by WP_000312918.1 or WP_016124530.1.
- 2-Oxocarboxylate + D-ornithinium(1+) <=> 5-amino-2-oxopentanoic acid + D-Amino acid + proton in the cytosol. D-Ornithine:2-oxoglutarate aminotransferase, encoded by WP_000312918.1 or WP_016124530.1.

Toluene degradation
- (Hydroxymethylphenyl)succinyl-CoA + Nicotinamide adenine dinucleotide <=> Benzoylsuccinyl-CoA + proton + Nicotinamide adenine dinucleotide - reduced in the cytosol. (3S)-3-Hydroxyacyl-CoA:NAD+ oxidoreductase, encoded by IKE_RS21060.
- 4-Methylmuconolactone <=> 3-Methylmuconolactone in the cytosol. 4-Carboxymethyl-4-methylbut-2-en-1,4-olide methylmutase, encoded by WP_000839365.1.

Carbon fixation pathways in prokaryotes
- 3-hydroxypropanoyl-CoA(4-) <=> Water + acryloyl-CoA(4-) in the cytosol. 3-Hydroxypropionyl-CoA hydro-lyase, encoded by WP_000914180.1 or WP_000939818.1 or WP_000406892.1 or WP_000486377.1 or WP_000111564.1 or WP_000911292.1 or IKE_RS28545.
- 3-hydroxypropanoyl-CoA(4-) + ADP + hydrogenphosphate <=> 3-hydroxypropionate + ATP + Coenzyme A in the cytosol. 3-Hydroxypropionyl-CoA Synthatase, encoded by WP_000139777.1 or IKE_RS06365.

Glycine, serine and threonine metabolism
- 2-Aminobut-2-enoate + Water <=> 2-Oxobutanoate + Ammonium in the cytosol. 2-Aminobut-2-enoate aminohydrolase (spontaneous), encoded by WP_001046621.1.

Tropane, piperidine and pyridine alkaloid biosynthesis
- Acetyl-CoA + Pseudotropine <=> Acetylpseudotropine + Coenzyme A in the cytosol. acetyl-CoA:pseudotropine O-acetyltransferase, encoded by WP_000764677.1 or IKE_RS25130.
- Acyl coenzyme A + Pseudotropine <=> Coenzyme A + proton + O-Acylpseudotropine in the cytosol. acyl-CoA:pseudotropine O-acyltransferase, encoded by WP_000764677.1 or IKE_RS25130.

Phosphonate and phosphinate metabolism
- (2-Aminoethyl)phosphonate + Pyruvate => L-alanine + Phosphonoacetaldehyde in the cytosol. 2 aminoethylphosphonate pyruvate transaminase (EC 2.6.1.37), encoded by IKE_RS01520.

Indole alkaloid biosynthesis
- 17-O-Acetylnorajmaline + Nicotinamide adenine dinucleotide phosphate <=> 1,2-Dihydrovomilenine + 2 proton + Nicotinamide adenine dinucleotide phosphate - reduced in the cytosol. 17-O-acetylnorajmaline:NADP+ oxidoreductase, encoded by WP_000282590.1 or WP_000283356.1.

Atrazine degradation
- Biuret + Water <=> Allophanate + Ammonium in the cytosol. biuret amidohydrolase, encoded by WP_000279455.1 or IKE_RS26120 or IKE_RS14750 or WP_000957048.1.
- Biuret + Water + proton <=> Carbon dioxide + Ammonium + Urea in the cytosol. Biuret amidohydrolase, encoded by WP_000279455.1 or IKE_RS26120 or IKE_RS14750 or WP_000957048.1.

C5-branched dibasic acid metabolism
- (3S)-Citryl-CoA <=> Acetyl-CoA + proton + Oxaloacetate in the cytosol. (3S)-citryl-CoA oxaloacetate-lyase (acetyl-CoA-forming), encoded by IKE_RS15860.

Oxidative phosphorylation
- 4 proton [cytosol] + 0.5 O2 [cytosol] + Ubiquinol-8 [cytosol] => Water [cytosol] + 4 proton [extracellular space] + Ubiquinone-8 [cytosol]. Cytochrome Cbb3 oxidase (Ubiquinol) (EC 1.10.3.10), encoded by 1053243.3.5127_5.peg or 1053243.3.5128_6.peg or 1053243.3.5129_7.peg or 1053243.3.5130_8.peg.
- Water + Diphosphate => proton + 2 hydrogenphosphate in the cytosol. Inorganic Diphosphatase (EC 3.6.1.1), encoded by IKE_RS08980 or WP_000416873.1.

Nicotine degradation
- 2,3-Dimethylmalate <=> Propionate + Pyruvate in the cytosol. 2,3-Dimethylmalate pyruvate-lyase, encoded by WP_000963885.1.

tRNA Charging
- L-Glutamyl-tRNA(Glu) + proton + Nicotinamide adenine dinucleotide phosphate - reduced => L-Glutamate 1-semialdehyde + Nicotinamide adenine dinucleotide phosphate + tRNA (Glu) in the cytosol. glutamyl-tRNA reductase (EC 1.2.1.70), encoded by IKE_RS28780 or WP_000547868.1.
- ATP + L-glutamate + tRNA (Glu) => AMP + L-Glutamyl-tRNA(Glu) + Diphosphate in the cytosol. Glutamyl-tRNA synthetase (EC 6.1.1.17), encoded by IKE_RS31690.

Glycosphingolipid metabolism
- gibberellin A1(1-) + Water => GA2 + D-Galactose in the cytosol. Beta-Galactosidase (EC 3.2.1.23), encoded by IKE_RS16410 or IKE_RS16385.

Arachidonic acid metabolism
- 5(S)-HPETE(1-) + 2 Reduced glutathione => 5(S)-HETE + Oxidized glutathione + Water in the cytosol. Glutathione Peroxidase (EC 1.11.1.9), encoded by WP_000219440.1.

Ubiquinone synthesis
- Protein C-Terminal S-Farnesyl-L-Cysteine + S-Adenosyl-L-methionine => Protein C-Terminal S-Farnesyl-L-Cysteine Methyl Ester + S-Adenosyl-L-homocysteine + proton in the cytosol. S-Adenosyl-L-Methionine:Protein-C-Terminal-S-Farnesyl-L-Cysteine O-Methyltransferase (EC 2.1.1.100), encoded by WP_000389102.1 or WP_016124554.1.

Biosynthesis of siderophore group nonribosomal peptides
- Water + Isochorismate => 2,3-Dihydro-2,3-dihydroxybenzoate + Pyruvate in the cytosol. isochorismatase (EC 3.3.2.1), encoded by WP_000816763.1 or IKE_RS09635 or WP_000709538.1 or IKE_RS02900 or WP_000844891.1 or WP_000798724.1 or IKE_RS24590 or WP_000184427.1 or WP_000806320.1 or WP_001007283.1 or IKE_RS09630 or IKE_RS16540.
- Isochorismate => Pyruvate + Salicylic acid, o-Hydroxybenzoic acid in the cytosol. Isochorismate pyruvate-lyase (salicylate-forming) (EC 4.1.99.-), encoded by WP_000802107.1 or IKE_RS24920.

Taurine and hypotaurine metabolism
- L-cysteate(1-) + proton => Carbon dioxide + Taurine in the cytosol. 3-Sulfoalanine Carboxy-Lyase (EC 4.1.1.15, 4.1.1.29), encoded by WP_001075300.1 or IKE_RS26185 or WP_016125836.1.
- L-arginine + Taurine <=> Ornithine + Taurocyamine in the cytosol. L-arginine:taurine amidinotransferase, encoded by IKE_RS11935 or WP_000667670.1 or IKE_RS18415.

Histone phosphorylation
- Protein serine <=> [Protein]-D-serine in the cytosol. [Protein]-L-serine epimerase, encoded by WP_000774005.1 or IKE_RS28685 or WP_016125533.1 or IKE_RS19450.
- ATP + Protein histidine => ADP + proton + Protein N-pros-phosphohistidine in the cytosol. ATP:protein-L-histidine N(pi)-phosphotransferase, encoded by IKE_RS27950 or WP_000034575.1.

Limonene and pinene degradation
- cis-2-Methyl-5-isopropylhexa-2,5-dienal + Water + Nicotinamide adenine dinucleotide <=> cis-2-Methyl-5-isopropylhexa-2,5-dienoic acid + 2 proton + Nicotinamide adenine dinucleotide - reduced in the cytosol. cis-2-Methyl-5-isopropylhexa-2,5-dienal dehydrogenase, encoded by WP_000591710.1 or IKE_RS06690 or WP_000414846.1 or IKE_RS14415.
- Water + Nicotinamide adenine dinucleotide + trans-2-Methyl-5-isopropylhexa-2,5-dienal <=> 2 proton + Nicotinamide adenine dinucleotide - reduced + trans-2-Methyl-5-isopropylhexa-2,5-dienoic acid in the cytosol. trans-2-Methyl-5-isopropylhexa-2,5-dienal dehydrogenase, encoded by WP_000414846.1 or IKE_RS06690 or WP_000591710.1 or IKE_RS14415.

Primary amine metabolism
- Water + N-Methyl-2-oxoglutaramate <=> 2-Oxoglutarate + methylammonium in the cytosol. N-Methyl-2-oxoglutaramate methylamidohydrolase, encoded by WP_000379155.1 or WP_000875341.1 or WP_000759479.1 or WP_016124481.1.

Cyanoamino acid metabolism
- (Z)-Phenylacetaldehyde oxime <=> Benzyl cyanide + Water in the cytosol. (Z)-phenylacetaldehyde-oxime hydro-lyase, encoded by IKE_RS30925 or IKE_RS05170 or WP_000390615.1 or WP_002182683.1.

Aminophosphonate metabolism
- Water + Phosphonoacetaldehyde => Acetaldehyde + hydrogenphosphate in the cytosol. phosphonoacetaldehyde hydrolase (EC 3.11.1.1), encoded by IKE_RS01515 or WP_000687397.1.

Lipoate metabolism
- ATP + Lipoate <=> lipoyl-AMP(1-) + Diphosphate in the cytosol. RE1944 (EC 2.3.1.65), encoded by IKE_RS00385.

Carbon fixation in photosynthetic organisms
- Water + Sedoheptulose 1,7-bisphosphate => hydrogenphosphate + Sedoheptulose 7-phosphate in the cytosol. Sedoheptulose 1,7-bisphosphate 1-phosphohydrolase, encoded by WP_000861836.1.

Others
- ATP + Dephospho-CoA + proton <=> Adenine + 2-(5-triphosphoribosyl)-3-dephospho-CoA in the cytosol. triphosphoribosyl-dephospho-CoA synthase, encoded by IKE_RS22555 or WP_000517539.1 or IKE_RS14875.
- Water + Peptide-L-methionine + Oxidized thioredoxin <=> Peptide-L-methionine (R)-S-oxide + Reduced thioredoxin in the cytosol. Peptide-methionine thioredoxin-disulfide S-oxidoreductase, encoded by IKE_RS23160.